Pyruvate metabolism in an organism or community that the file does not name
Subsystem of Ethanoligenens_0 (cgj-tang/MAMBO_MCMC_run), a genome-scale metabolic model of an organism or community that the file does not name. It holds 5 reactions and 7 genes.
The model file names no subsystems; reactions are grouped by the subsystem or pathway that their identifiers have in BiGG, VMH, KEGG or MetaCyc, so a group may be only a fragment of its pathway.

1. S Lactoylglutathione methylglyoxal lyase isomerizing (rxn01834_c0), EC 4.4.1.5
   (R)-S-Lactoylglutathione ⇌ GSH + 2-Oxopropanal  (cytosol_0)
   Genes: kb|g.2855.peg.1126

2. Acetyl-CoA:formate C-acetyltransferase (rxn00157_c0), EC 2.3.1.54
   Acetyl-CoA + Formate ⇌ CoA + Pyruvate  (cytosol_0)
   Genes: (kb|g.2855.peg.1321) or (kb|g.2855.peg.1551)

3. (S)-Lactate:ferricytochrome-c 2-oxidoreductase (rxn00145_c0), EC 1.1.2.3
   2 Cytochrome c3+ + L-Lactate ⇌ Pyruvate + 2 H+ + 2 Cytochrome c2+  (cytosol_0)
   Genes: (kb|g.2855.peg.688) or (kb|g.2855.peg.2289)

4. (S)-Malate:NADP+ oxidoreductase(oxaloacetate-decarboxylating) (rxn00161_c0), EC 1.1.1.40
   NADP + L-Malate → NADPH + CO2 + Pyruvate  (cytosol_0)
   Genes: kb|g.2855.peg.2816

5. Acetyl phosphate phosphohydrolase (rxn00227_c0), EC 3.6.1.7
   H2O + Acetylphosphate → Phosphate + Acetate + 2 H+  (cytosol_0)
   Genes: kb|g.2855.peg.2061

Genes: kb|g.2855.peg.1126, kb|g.2855.peg.1321, kb|g.2855.peg.1551, kb|g.2855.peg.2816, kb|g.2855.peg.2061, kb|g.2855.peg.688, kb|g.2855.peg.2289